Pathway: Metabolic pathways - Rickettsia rhipicephali (part 2 of 2)
KEGG pathway rre01100
Organism: Rickettsia rhipicephali (Prokaryotes > Bacteria > Alphaproteobacteria > Rickettsia)
Genes are placed on KEGG's reference pathway by orthology. The organism may not use every step.

## Fatty acid biosynthesis, initiation (module M00082, partly present)
  Alternative to steps 3-4: Acetyl-CoA + Malonyl-[acyl-carrier protein] <=> Acetoacetyl-[acp]. Acetyl-CoA + Malonyl-[acyl-carrier protein] <=> Acetoacetyl-[acp] + CoA + CO2 (R10707, EC 2.3.1.180). Catalysed by 3-oxoacyl-[acyl-carrier-protein] synthase III: MCC_07160.

## Adenine ribonucleotide biosynthesis, IMP => ADP,ATP (module M00049, partly present)
Step 1: IMP <=> N6-(1,2-Dicarboxyethyl)-AMP. Reaction R01135. No gene is listed for this step.
Step 2: N6-(1,2-Dicarboxyethyl)-AMP <=> AMP. Reaction R01083. No gene is listed for this step.
Step 3: AMP <=> ADP. ATP + AMP <=> 2 ADP (R00127, EC 2.7.4.3). Catalysed by adenylate kinase: adk (MCC_06085).
Step 4: ADP <=> ATP. ATP + NDP <=> ADP + Nucleoside triphosphate (R00331, EC 2.7.4.6). Catalysed by nucleoside-diphosphate kinase: ndk.

## Guanine ribonucleotide biosynthesis, IMP => GDP,GTP (module M00050, partly present)
Step 1: IMP <=> Xanthosine 5'-phosphate. Reaction R01130. No gene is listed for this step.
Step 2: Xanthosine 5'-phosphate <=> GMP. Reaction R01230 or R01231. No gene is listed for this step.
Step 3: GMP <=> GDP. ATP + GMP <=> ADP + GDP (R00332, EC 2.7.4.8). Catalysed by guanylate kinase: gmk (MCC_07190).
Step 4: GDP <=> GTP. ATP + GDP <=> ADP + GTP (R00330, EC 2.7.4.6). Catalysed by nucleoside-diphosphate kinase: ndk.

## Further reactions
  Propanoyl-CoA <=> (S)-Methylmalonyl-CoA. ATP + Propanoyl-CoA + HCO3- <=> ADP + Orthophosphate + (S)-Methylmalonyl-CoA (R01859, EC 6.4.1.3). Catalysed by propionyl-CoA carboxylase alpha subunit: MCC_05915; propionyl-CoA carboxylase beta subunit: MCC_05920.
  D-Ribose 5-phosphate <=> D-Ribulose 5-phosphate (R01056, EC 5.3.1.6). Catalysed by ribose 5-phosphate isomerase B: MCC_02850.
  7,8-Dihydroneopterin <=> 6-(Hydroxymethyl)-7,8-dihydropterin. 7,8-Dihydroneopterin <=> Glycolaldehyde + 6-(Hydroxymethyl)-7,8-dihydropterin (R03504, EC 4.1.2.25). Catalysed by 7,8-dihydroneopterin aldolase/epimerase/oxygenase: MCC_00500.
  Dihydropteroate <=> Dihydrofolate. ATP + Dihydropteroate + L-Glutamate <=> ADP + Orthophosphate + Dihydrofolate (R02237, EC 6.3.2.12, 6.3.2.17). Catalysed by dihydrofolate synthase / folylpolyglutamate synthase: MCC_04380.
  5'-Methylthioadenosine <=> S-Methyl-5-thio-D-ribose 1-phosphate. 5'-Methylthioadenosine + Orthophosphate <=> Adenine + S-Methyl-5-thio-D-ribose 1-phosphate (R01402, EC 2.4.2.28). Catalysed by purine-nucleoside/S-methyl-5'-thioadenosine phosphorylase / adenosine deaminase: MCC_04320.
  1-(5-Phospho-D-ribosyl)-5-amino-4-imidazolecarboxylate <=> 1-(5'-Phosphoribosyl)-5-amino-4-(N-succinocarboxamide)-imidazole. ATP + 1-(5-Phospho-D-ribosyl)-5-amino-4-imidazolecarboxylate + L-Aspartate <=> ADP + Orthophosphate + 1-(5'-Phosphoribosyl)-5-amino-4-(N-succinocarboxamide)-imidazole (R04591, EC 6.3.2.6). Catalysed by phosphoribosylaminoimidazole-succinocarboxamide synthase: MCC_02215.
  trans-Anhydromevalonate 5-phosphate <=> Isopentenyl phosphate. trans-Anhydromevalonate 5-phosphate <=> Isopentenyl phosphate + CO2 (R12895, EC 4.1.1.126). Catalysed by flavin prenyltransferase: MCC_05135.
  Isopentenyl diphosphate <=> Dimethylallyl diphosphate (R01123, EC 5.3.3.2). Catalysed by isopentenyl-diphosphate Delta-isomerase: MCC_04660.
  3-Methyl-2-oxobutanoic acid <=> L-Valine. L-Valine + 2-Oxoglutarate <=> 3-Methyl-2-oxobutanoic acid + L-Glutamate (R01214, EC 2.6.1.42). Catalysed by branched-chain amino acid aminotransferase: MCC_03880.
  (S)-3-Methyl-2-oxopentanoic acid <=> L-Isoleucine. L-Isoleucine + 2-Oxoglutarate <=> (S)-3-Methyl-2-oxopentanoic acid + L-Glutamate (R02199, EC 2.6.1.42). Catalysed by branched-chain amino acid aminotransferase: MCC_03880.
  Guanosine <=> alpha-D-Ribose 1-phosphate. Guanosine + Orthophosphate <=> Guanine + alpha-D-Ribose 1-phosphate (R02147, EC 2.4.2.1). Catalysed by purine-nucleoside/S-methyl-5'-thioadenosine phosphorylase / adenosine deaminase: MCC_04320.
  FMN <=> FAD. ATP + FMN <=> Diphosphate + FAD (R00161, EC 2.7.7.2). Catalysed by FAD synthetase: MCC_03685.
  Demethylmenaquinol <=> Menaquinol. Demethylmenaquinol + S-Adenosyl-L-methionine <=> Menaquinol + S-Adenosyl-L-homocysteine (R09736, EC 2.1.1.163). Catalysed by demethylmenaquinone methyltransferase / 2-methoxy-6-polyprenyl-1,4-benzoquinol methylase: ubiE.
  UDP-glucose <=> UDP-glucuronate. UDP-glucose + H2O + 2 NAD+ <=> UDP-glucuronate + 2 NADH + 2 H+ (R00286, EC 1.1.1.22). Catalysed by UDPglucose 6-dehydrogenase: MCC_07095.
  Coproporphyrin III <=> Fe-coproporphyrin III. Fe-coproporphyrin III + 2 H+ <=> Coproporphyrin III + Fe2+ (R11329, EC 4.99.1.9). Catalysed by protoporphyrin/coproporphyrin ferrochelatase: hemH.
  (Z)-But-2-ene-1,2,3-tricarboxylate <=> (2S,3R)-3-Hydroxybutane-1,2,3-tricarboxylate. (2S,3R)-3-Hydroxybutane-1,2,3-tricarboxylate <=> (Z)-But-2-ene-1,2,3-tricarboxylate + H2O (R04425, EC 4.2.1.99). Catalysed by aconitate hydratase A / 2-methylisocitrate dehydratase: MCC_07340.
  L-Leucine <=> 4-Methyl-2-oxopentanoate. L-Leucine + 2-Oxoglutarate <=> 4-Methyl-2-oxopentanoate + L-Glutamate (R01090, EC 2.6.1.42). Catalysed by branched-chain amino acid aminotransferase: MCC_03880.
  D-Mannose 6-phosphate <=> D-Mannose 1-phosphate (R01818, EC 5.4.2.8). Catalysed by phosphomannomutase: MCC_04245.
  Oxaloacetate <=> L-Aspartate. L-Aspartate + 2-Oxoglutarate <=> Oxaloacetate + L-Glutamate (R00355, EC 2.6.1.1). Catalysed by aspartate aminotransferase: MCC_01210.
  Glycine <=> 5-Aminolevulinate. Succinyl-CoA + Glycine <=> 5-Aminolevulinate + CoA + CO2 (R00830, EC 2.3.1.37). Catalysed by 5-aminolevulinate synthase: MCC_00105.
  N-Acetyl-L-glutamate <=> N-Acetyl-L-glutamate 5-phosphate. ATP + N-Acetyl-L-glutamate <=> ADP + N-Acetyl-L-glutamate 5-phosphate (R02649, EC 2.7.2.8). Catalysed by acetylglutamate kinase: MCC_01325.
  Anthraniloyl-CoA <=> 2-Methylquinolin-4-ol. Anthraniloyl-CoA + 2 Malonyl-CoA <=> 2-Methylquinolin-4-ol + 3 CO2 + 3 CoA (R12049, EC 2.3.1.-). Catalysed by acyl carrier protein: acpP (MCC_07220).
  Adenosine <=> Inosine. Adenosine + H2O <=> Inosine + Ammonia (R01560, EC 3.5.4.4). Catalysed by purine-nucleoside/S-methyl-5'-thioadenosine phosphorylase / adenosine deaminase: MCC_04320.
  Inosine <=> Hypoxanthine. Inosine + Orthophosphate <=> Hypoxanthine + alpha-D-Ribose 1-phosphate (R01863, EC 2.4.2.1). Catalysed by purine-nucleoside/S-methyl-5'-thioadenosine phosphorylase / adenosine deaminase: MCC_04320.
  7,8-Dihydroneopterin 3'-triphosphate <=> 6-Pyruvoyltetrahydropterin. 7,8-Dihydroneopterin 3'-triphosphate <=> 6-Pyruvoyltetrahydropterin + Triphosphate (R04286, EC 4.2.3.12). Catalysed by 6-pyruvoyltetrahydropterin/6-carboxytetrahydropterin synthase: MCC_01815.
  UDP-N-acetyl-alpha-D-glucosamine <=> UDP-N-acetyl-3-(1-carboxyvinyl)-D-glucosamine. Phosphoenolpyruvate + UDP-N-acetyl-alpha-D-glucosamine <=> UDP-N-acetyl-3-(1-carboxyvinyl)-D-glucosamine + Orthophosphate (R00660, EC 2.5.1.7). Catalysed by UDP-N-acetylglucosamine 1-carboxyvinyltransferase: MCC_05505.
  UDP-N-acetyl-3-(1-carboxyvinyl)-D-glucosamine <=> UDP-N-acetylmuramate. UDP-N-acetylmuramate + NAD+ <=> UDP-N-acetyl-3-(1-carboxyvinyl)-D-glucosamine + NADH + H+ (R03191, EC 1.3.1.98). Catalysed by UDP-N-acetylmuramate dehydrogenase: murB (MCC_02450).
  UDP-N-acetyl-3-(1-carboxyvinyl)-D-glucosamine <=> UDP-N-acetylmuramate. UDP-N-acetylmuramate + NADP+ <=> UDP-N-acetyl-3-(1-carboxyvinyl)-D-glucosamine + NADPH + H+ (R03192, EC 1.3.1.98). Catalysed by UDP-N-acetylmuramate dehydrogenase: murB.
  Ammonia <=> L-Glutamine. ATP + L-Glutamate + Ammonia <=> ADP + Orthophosphate + L-Glutamine (R00253, EC 6.3.1.2). Catalysed by glutamine synthetase: MCC_04315.
  (2R)-3-Sulfolactate <=> 3-Sulfopyruvate. (2R)-3-Sulfolactate + NAD+ <=> 3-Sulfopyruvate + NADH + H+ (R07136, EC 1.1.1.37). Catalysed by malate dehydrogenase: MCC_03470.
  L-Tyrosine <=> 3-(4-Hydroxyphenyl)pyruvate. L-Tyrosine + 2-Oxoglutarate <=> 3-(4-Hydroxyphenyl)pyruvate + L-Glutamate (R00734, EC 2.6.1.1). Catalysed by aspartate aminotransferase: MCC_01210.
  Dephospho-CoA <=> CoA. ATP + Dephospho-CoA <=> ADP + CoA (R00130, EC 2.7.1.24). Catalysed by dephospho-CoA kinase: coaE (MCC_06730).
  Acetoacetate <=> (R)-3-Hydroxybutanoate. (R)-3-Hydroxybutanoate + NAD+ <=> Acetoacetate + NADH + H+ (R01361, EC 1.1.1.30). Catalysed by 3-hydroxybutyrate dehydrogenase: MCC_00235.
  1D-myo-Inositol 3-phosphate <=> myo-Inositol. 1D-myo-Inositol 3-phosphate + H2O <=> myo-Inositol + Orthophosphate (R01187, EC 3.1.3.25). Catalysed by myo-inositol-1(or 4)-monophosphatase: MCC_02380.
  UDP-alpha-D-galactose <=> UDP-glucose. UDP-glucose <=> UDP-alpha-D-galactose (R00291, EC 5.1.3.2). Catalysed by UDP-glucose 4-epimerase: MCC_03140.
  1-Acyl-sn-glycerol 3-phosphate <=> Phosphatidate. Phosphatidate + CoA <=> 1-Acyl-sn-glycerol 3-phosphate + Acyl-CoA (R02241, EC 2.3.1.51). Catalysed by 1-acyl-sn-glycerol-3-phosphate acyltransferase: MCC_04905.
  dTDP-4-dehydro-beta-L-rhamnose <=> dTDP-L-rhamnose. dTDP-L-rhamnose + NADP+ <=> dTDP-4-dehydro-beta-L-rhamnose + NADPH + H+ (R02777, EC 1.1.1.133). Catalysed by dTDP-4-dehydrorhamnose reductase: MCC_03135.
  UDP-2-acetamido-2,6-dideoxy-beta-L-talose <=> UDP-N-acetyl-beta-L-fucosamine (R10676, EC 5.1.3.28). Catalysed by UDP-N-acetyl-L-fucosamine synthase: MCC_03145.
  Phenylpyruvate <=> L-Phenylalanine. L-Phenylalanine + 2-Oxoglutarate <=> Phenylpyruvate + L-Glutamate (R00694, EC 2.6.1.1). Catalysed by aspartate aminotransferase: MCC_01210.
  Ubiquinone + NADH + H+ => Ubiquinol + NAD+. Ubiquinone + NADH + H+ + 4 H+ <=> Ubiquinol + NAD+ + 4 H+ (R11945, EC 7.1.1.2). Catalysed by NADH-quinone oxidoreductase subunit A: MCC_03310; NADH-quinone oxidoreductase subunit B: MCC_03305; NADH-quinone oxidoreductase subunit C: MCC_03300; NADH-quinone oxidoreductase subunit D: MCC_03295; NADH-quinone oxidoreductase subunit E: MCC_03285; NADH-quinone oxidoreductase subunit F: MCC_01415; NADH-quinone oxidoreductase subunit G: MCC_07330; NADH-quinone oxidoreductase subunit H: MCC_07325; NADH-quinone oxidoreductase subunit I: MCC_07320; NADH-quinone oxidoreductase subunit J: MCC_07030; NADH-quinone oxidoreductase subunit K: MCC_07025; NADH-quinone oxidoreductase subunit L: MCC_07020; NADH-quinone oxidoreductase subunit M: MCC_07015; NADH-quinone oxidoreductase subunit N: MCC_05110.
  2-Oxoadipate <=> Glutaryl-CoA. 2-Oxoadipate + CoA + NAD+ <=> Glutaryl-CoA + CO2 + NADH + H+ (R01933, EC 1.2.1.-). Catalysed by 2-oxoglutarate dehydrogenase E2 component (dihydrolipoamide succinyltransferase): MCC_01820.
  Malonyl-[acyl-carrier protein] + Hexadecanoyl-[acp] <=> 3-Oxostearoyl-[acp]. Hexadecanoyl-[acp] + Malonyl-[acyl-carrier protein] <=> 3-Oxostearoyl-[acp] + Acyl-carrier protein + CO2 (R07762, EC 2.3.1.179). Catalysed by 3-oxoacyl-[acyl-carrier-protein] synthase II: MCC_07215.
  3-Oxostearoyl-[acp] <=> (3R)-3-Hydroxyoctadecanoyl-[acyl-carrier protein]. 3-Oxostearoyl-[acp] + NADPH + H+ <=> (3R)-3-Hydroxyoctadecanoyl-[acyl-carrier protein] + NADP+ (R07763, EC 1.1.1.100). Catalysed by 3-oxoacyl-[acyl-carrier protein] reductase: fabG.
  (3R)-3-Hydroxyoctadecanoyl-[acyl-carrier protein] <=> (2E)-Octadecenoyl-[acp]. (3R)-3-Hydroxyoctadecanoyl-[acyl-carrier protein] <=> (2E)-Octadecenoyl-[acp] + H2O (R07764, EC 2.3.1.-, 4.2.1.-). Catalysed by 3-hydroxyacyl-[acyl-carrier-protein] dehydratase: fabZ.
  (2E)-Octadecenoyl-[acp] <=> Octadecanoyl-[acyl-carrier protein]. (2E)-Octadecenoyl-[acp] + NADH + H+ <=> Octadecanoyl-[acyl-carrier protein] + NAD+ (R07765, EC 1.3.1.9). Catalysed by enoyl-[acyl-carrier protein] reductase I: MCC_03355.
  CoA <=> Acyl-carrier protein. CoA + Apo-[acyl-carrier protein] <=> Adenosine 3',5'-bisphosphate + Acyl-carrier protein (R01625, EC 2.7.8.7). Catalysed by holo-[acyl-carrier protein] synthase: acpS (MCC_05495).
  (R)-3-Hydroxybutanoyl-CoA <=> Poly-beta-hydroxybutyrate. n (R)-3-Hydroxybutanoyl-CoA <=> Poly-beta-hydroxybutyrate + n CoA (R04254, EC 2.3.1.304). Catalysed by poly[(R)-3-hydroxyalkanoate] polymerase subunit PhaC: MCC_06865.
  2-Oxoglutarate <=> L-Glutamate. L-Glutamate + NAD+ + H2O <=> 2-Oxoglutarate + Ammonia + NADH + H+ (R00243, EC 1.4.1.2). Catalysed by glutamate dehydrogenase: MCC_07270.
  (4R)-4-Hydroxy-2-oxoglutarate <=> L-erythro-4-Hydroxyglutamate. L-erythro-4-Hydroxyglutamate + 2-Oxoglutarate <=> (4R)-4-Hydroxy-2-oxoglutarate + L-Glutamate (R05052, EC 2.6.1.1). Catalysed by aspartate aminotransferase: MCC_01210.
  alpha-D-Ribose 1,2-cyclic phosphate 5-phosphate <=> D-Ribose 1,5-bisphosphate. alpha-D-Ribose 1,2-cyclic phosphate 5-phosphate + H2O <=> D-Ribose 1,5-bisphosphate (R10205, EC 3.1.4.55). Catalysed by phosphoribosyl 1,2-cyclic phosphate phosphodiesterase: MCC_00340.
  Pyruvate <=> Acetyl-CoA. Pyruvate + CoA + NAD+ <=> Acetyl-CoA + CO2 + NADH + H+ (R00209, EC 1.2.1.104). Catalysed by pyruvate dehydrogenase E1 component subunit alpha: MCC_02520; pyruvate dehydrogenase E1 component subunit beta: MCC_02525; pyruvate dehydrogenase E2 component (dihydrolipoyllysine-residue acetyltransferase): MCC_04495.
  L-Cysteate <=> 3-Sulfopyruvate. L-Cysteate + 2-Oxoglutarate <=> 3-Sulfopyruvate + L-Glutamate (R02433, EC 2.6.1.1). Catalysed by aspartate aminotransferase: MCC_01210.
  D-Alanine <=> D-Alanyl-D-alanine. ATP + 2 D-Alanine <=> ADP + Orthophosphate + D-Alanyl-D-alanine (R01150, EC 6.3.2.4). Catalysed by D-alanine-D-alanine ligase: ddl (MCC_02455).
  3-Sulfinylpyruvate <=> 3-Sulfino-L-alanine. 3-Sulfino-L-alanine + 2-Oxoglutarate <=> 3-Sulfinylpyruvate + L-Glutamate (R02619, EC 2.6.1.1). Catalysed by aspartate aminotransferase: MCC_01210.
  L-Cysteine + [Enzyme]-cysteine <=> [Enzyme]-S-sulfanylcysteine. [Enzyme]-cysteine + L-Cysteine <=> [Enzyme]-S-sulfanylcysteine + L-Alanine (R07460, EC 2.8.1.7). Catalysed by cysteine desulfurase: MCC_05040, MCC_05045.
  Mercaptopyruvate <=> L-Cysteine. L-Cysteine + 2-Oxoglutarate <=> Mercaptopyruvate + Glutamate (R00896, EC 2.6.1.1). Catalysed by aspartate aminotransferase: MCC_01210.
  2-Oxoglutarate <=> Succinyl-CoA. 2-Oxoglutarate + CoA + NAD+ <=> Succinyl-CoA + CO2 + NADH + H+ (R08549, EC 1.2.1.105). Catalysed by 2-oxoglutarate dehydrogenase E1 component: sucA; 2-oxoglutarate dehydrogenase E2 component (dihydrolipoamide succinyltransferase): MCC_01820.
  Phosphatidylcholine <=> Phosphatidate. Phosphatidylcholine + H2O <=> Phosphatidate + Choline (R01310, EC 3.1.4.4). Catalysed by phospholipase D: MCC_07550.
  Mandelonitrile <=> Prunasin. Prunasin + H2O <=> Mandelonitrile + D-Glucose (R02558, EC 3.2.1.21). Catalysed by beta-glucosidase: MCC_06590.
  Prunasin <=> Amygdalin. Prunasin + D-Glucose <=> Amygdalin + H2O (R02985, EC 3.2.1.21). Catalysed by beta-glucosidase: MCC_06590.
  Quercetin <=> Isoquercitrin. Isoquercitrin + H2O <=> Quercetin + beta-D-Glucose (R13065, EC 3.2.1.21). Catalysed by beta-glucosidase: MCC_06590.
  Itaconate <=> Itaconyl-CoA. ATP + Itaconate + CoA <=> ADP + Orthophosphate + Itaconyl-CoA (R02404, EC 6.2.1.5). Catalysed by succinyl-CoA synthetase alpha subunit: MCC_03900; succinyl-CoA synthetase beta subunit: sucC.
  GTP <=> Guanosine 3'-diphosphate 5'-triphosphate. ATP + GTP <=> AMP + Guanosine 3'-diphosphate 5'-triphosphate (R00429, EC 2.7.6.5). Catalysed by GTP diphosphokinase / guanosine-3',5'-bis(diphosphate) 3'-diphosphatase: MCC_04560.
  Guanosine 3'-diphosphate 5'-triphosphate <=> Guanosine 3',5'-bis(diphosphate). Guanosine 3'-diphosphate 5'-triphosphate + H2O <=> Guanosine 3',5'-bis(diphosphate) + Orthophosphate (R03409, EC 3.6.1.11, 3.6.1.40). Catalysed by exopolyphosphatase / guanosine-5'-triphosphate,3'-diphosphate pyrophosphatase: MCC_02800.
  Guanosine 3',5'-bis(diphosphate) <=> GDP. Guanosine 3',5'-bis(diphosphate) + H2O <=> GDP + Diphosphate (R00336, EC 3.1.7.2). Catalysed by GTP diphosphokinase / guanosine-3',5'-bis(diphosphate) 3'-diphosphatase: MCC_04560; guanosine-3',5'-bis(diphosphate) 3'-pyrophosphohydrolase: MCC_04635.
  dGTP <=> Deoxyguanosine. dGTP + H2O <=> Deoxyguanosine + Triphosphate (R01856, EC 3.1.5.1). Catalysed by dGTPase: MCC_01075.
  Folinic acid <=> 5,10-Methenyltetrahydrofolate. ATP + Folinic acid + H+ <=> ADP + Orthophosphate + 5,10-Methenyltetrahydrofolate (R02301, EC 6.3.3.2). Catalysed by 5-formyltetrahydrofolate cyclo-ligase: MCC_04810.
  Tetrahydrofolate <=> 10-Formyltetrahydrofolate. L-Methionyl-tRNA + 10-Formyltetrahydrofolate <=> Tetrahydrofolate + N-Formylmethionyl-tRNA (R03940, EC 2.1.2.9). Catalysed by methionyl-tRNA formyltransferase: fmt (MCC_02120).
  Adenosine <=> Adenine. Adenosine + Orthophosphate <=> Adenine + alpha-D-Ribose 1-phosphate (R01561, EC 2.4.2.1). Catalysed by purine-nucleoside/S-methyl-5'-thioadenosine phosphorylase / adenosine deaminase: MCC_04320.
  dADP <=> dAMP. ATP + dAMP <=> ADP + dADP (R01547, EC 2.7.4.3). Catalysed by adenylate kinase: adk.
  Dimethylallyl diphosphate <=> tRNA containing 6-isopentenyladenosine. Dimethylallyl diphosphate + tRNA adenine <=> Diphosphate + tRNA containing 6-isopentenyladenosine (R01122, EC 2.5.1.75). Catalysed by tRNA dimethylallyltransferase: miaA (MCC_04240).
  CTP <=> CMP. CTP + H2O <=> CMP + Diphosphate (R00515, EC 3.6.1.-). Catalysed by nucleoside triphosphate pyrophosphatase: MCC_07530.
  CDP <=> CMP. ATP + CMP <=> ADP + CDP (R00512, EC 2.7.4.25). Catalysed by CMP/dCMP kinase: cmk (MCC_04605).
  dCTP <=> dUTP. dCTP + H2O <=> dUTP + Ammonia (R02325, EC 3.5.4.13). Catalysed by dCTP deaminase: dcd (MCC_01105).
  dUDP <=> dUMP. ATP + dUMP <=> ADP + dUDP (R02098, EC 2.7.4.9). Catalysed by dTMP kinase: tmk.
  L-Serine <=> 5,10-Methylenetetrahydromethanopterin. L-Serine + 5,6,7,8-Tetrahydromethanopterin <=> 5,10-Methylenetetrahydromethanopterin + Glycine + H2O (R09099, EC 2.1.2.1). Catalysed by glycine hydroxymethyltransferase: glyA.
  Uroporphyrinogen I <=> Coproporphyrinogen I. Uroporphyrinogen I <=> Coproporphyrinogen I + 4 CO2 (R04972, EC 4.1.1.37). Catalysed by uroporphyrinogen decarboxylase: hemE.
  Heme <=> Heme O. Heme + H2O + trans,trans-Farnesyl diphosphate <=> Heme O + Diphosphate (R07411, EC 2.5.1.141). Catalysed by heme o synthase: MCC_03215.
  Heme O <=> Heme A. Heme O + H2O + 2 Acceptor <=> Heme A + 2 Reduced acceptor (R07412, EC 1.17.99.9). Catalysed by heme a synthase: MCC_02500.
  UMP <=> UTP. UTP + H2O <=> UMP + Diphosphate (R00662, EC 3.6.1.-). Catalysed by nucleoside triphosphate pyrophosphatase: MCC_07530.
  Thiamin diphosphate <=> Thiamin triphosphate. Thiamin diphosphate + ADP <=> Thiamin triphosphate + AMP (R11319, EC 2.7.4.3). Catalysed by adenylate kinase: adk.
  Inositol 1-phosphate <=> myo-Inositol. Inositol 1-phosphate + H2O <=> myo-Inositol + Orthophosphate (R01185, EC 3.1.3.25). Catalysed by myo-inositol-1(or 4)-monophosphatase: MCC_02380.
  2-Polyprenyl-6-methoxyphenol <=> 2-Polyprenyl-6-methoxy-1,4-benzoquinone. 2-Polyprenyl-6-methoxyphenol + Oxygen <=> 2-Polyprenyl-6-methoxy-1,4-benzoquinone + H2O (R08773, EC 1.14.13.-). Catalysed by 2-octaprenyl-6-methoxyphenol hydroxylase: MCC_05360.
  2-Polyprenyl-6-methoxy-1,4-benzoquinone <=> 2-Polyprenyl-3-methyl-6-methoxy-1,4-benzoquinone. 2-Polyprenyl-6-methoxy-1,4-benzoquinone + S-Adenosyl-L-methionine <=> 2-Polyprenyl-3-methyl-6-methoxy-1,4-benzoquinone + S-Adenosyl-L-homocysteine (R08774). Catalysed by demethylmenaquinone methyltransferase / 2-methoxy-6-polyprenyl-1,4-benzoquinol methylase: ubiE.
  2-Polyprenyl-3-methyl-6-methoxy-1,4-benzoquinone <=> 2-Polyprenyl-3-methyl-5-hydroxy-6-methoxy-1,4-benzoquinone. 2-Polyprenyl-3-methyl-6-methoxy-1,4-benzoquinone + Reduced acceptor + Oxygen <=> 2-Polyprenyl-3-methyl-5-hydroxy-6-methoxy-1,4-benzoquinone + Acceptor + H2O (R08775, EC 1.14.13.-). Catalysed by 3-demethoxyubiquinol 3-hydroxylase: MCC_01895.
  Links Ubiquinol and Ubiquinone. 2 Ubiquinol + Oxygen + 4 H+ <=> 2 Ubiquinone + 2 H2O + 4 H+ (R11325, EC 7.1.1.7). Catalysed by cytochrome bd ubiquinol oxidase subunit I: MCC_02185; cytochrome bd ubiquinol oxidase subunit II: MCC_02190.
  meso-2,6-Diaminoheptanedioate <=> UDP-N-acetylmuramoyl-L-alanyl-gamma-D-glutamyl-meso-2,6-diaminopimelate. ATP + UDP-N-acetylmuramoyl-L-alanyl-D-glutamate + meso-2,6-Diaminoheptanedioate <=> ADP + Orthophosphate + UDP-N-acetylmuramoyl-L-alanyl-gamma-D-glutamyl-meso-2,6-diaminopimelate (R02788, EC 6.3.2.13). Catalysed by UDP-N-acetylmuramoyl-L-alanyl-D-glutamate--2,6-diaminopimelate ligase: murE (MCC_05665).
  UDP-N-acetylmuramoyl-L-alanyl-gamma-D-glutamyl-meso-2,6-diaminopimelate <=> UDP-N-acetylmuramoyl-L-alanyl-D-glutamyl-6-carboxy-L-lysyl-D-alanyl-D-alanine. ATP + UDP-N-acetylmuramoyl-L-alanyl-gamma-D-glutamyl-meso-2,6-diaminopimelate + D-Alanyl-D-alanine <=> ADP + Orthophosphate + UDP-N-acetylmuramoyl-L-alanyl-D-glutamyl-6-carboxy-L-lysyl-D-alanyl-D-alanine (R04617, EC 6.3.2.10). Catalysed by UDP-N-acetylmuramoyl-tripeptide--D-alanyl-D-alanine ligase: MCC_05660.
  UDP-N-acetylmuramoyl-L-alanyl-D-glutamyl-6-carboxy-L-lysyl-D-alanyl-D-alanine <=> Undecaprenyl-diphospho-N-acetylmuramoyl-L-alanyl-D-glutamyl-meso-2,6-diaminopimeloyl-D-alanyl-D-alanine. UDP-N-acetylmuramoyl-L-alanyl-D-glutamyl-6-carboxy-L-lysyl-D-alanyl-D-alanine + di-trans,poly-cis-Undecaprenyl phosphate <=> UMP + Undecaprenyl-diphospho-N-acetylmuramoyl-L-alanyl-D-glutamyl-meso-2,6-diaminopimeloyl-D-alanyl-D-alanine (R05630, EC 2.7.8.13). Catalysed by phospho-N-acetylmuramoyl-pentapeptide-transferase: mraY (MCC_05655).
  Undecaprenyl-diphospho-N-acetylmuramoyl-L-alanyl-D-glutamyl-meso-2,6-diaminopimeloyl-D-alanyl-D-alanine <=> Undecaprenyl-diphospho-N-acetylmuramoyl-(N-acetylglucosamine)-L-alanyl-D-glutamyl-meso-2,6-diaminopimeloyl-D-alanyl-D-alanine. Undecaprenyl-diphospho-N-acetylmuramoyl-L-alanyl-D-glutamyl-meso-2,6-diaminopimeloyl-D-alanyl-D-alanine + UDP-N-acetyl-alpha-D-glucosamine <=> Undecaprenyl-diphospho-N-acetylmuramoyl-(N-acetylglucosamine)-L-alanyl-D-glutamyl-meso-2,6-diaminopimeloyl-D-alanyl-D-alanine + UDP (R05032, EC 2.4.1.227). Catalysed by UDP-N-acetylglucosamine--N-acetylmuramyl-(pentapeptide) pyrophosphoryl-undecaprenol N-acetylglucosamine transferase: murG (MCC_03715).
  Cellobiose <=> D-Glucose. Cellobiose + H2O <=> 2 D-Glucose (R00306, EC 3.2.1.21). Catalysed by beta-glucosidase: MCC_06590.
  Cellodextrin <=> Cellobiose. Cellodextrin + (n-2) H2O <=> (n-2) D-Glucose + Cellobiose (R02887, EC 3.2.1.21). Catalysed by beta-glucosidase: MCC_06590.
  beta-D-Glucoside <=> D-Glucose. beta-D-Glucoside + H2O <=> D-Glucose + ROH (R03527, EC 3.2.1.21). Catalysed by beta-glucosidase: MCC_06590.
  NAD+ <=> NADP+. ATP + NAD+ <=> ADP + NADP+ (R00104, EC 2.7.1.23). Catalysed by NAD+ kinase: ppnK (MCC_03980).
  NAD+ <=> NADP+. NADPH + NAD+ + H+ <=> NADP+ + NADH + H+ (R13176, EC 7.1.1.1). Catalysed by proton-translocating NAD(P)+ transhydrogenase subunit beta: MCC_01130.
  dGDP <=> dGMP. ATP + dGMP <=> ADP + dGDP (R02090, EC 2.7.4.8). Catalysed by guanylate kinase: gmk.
  dCDP <=> dCMP. ATP + dCMP <=> ADP + dCDP (R01665, EC 2.7.4.25). Catalysed by CMP/dCMP kinase: cmk.
  L-Alanine <=> D-Alanine (R00401, EC 5.1.1.1). Catalysed by alanine racemase: alr (MCC_01255).
  dTTP <=> dTMP. dTTP + H2O <=> dTMP + Diphosphate (R11323, EC 3.6.1.-). Catalysed by nucleoside triphosphate pyrophosphatase: MCC_07530.
  Biotin <=> Biotinyl-5'-AMP. ATP + Biotin <=> Diphosphate + Biotinyl-5'-AMP (R01074, EC 6.3.4.15). Catalysed by BirA family transcriptional regulator, biotin operon repressor / biotin---[acetyl-CoA-carboxylase] ligase: MCC_04400.
  Biotinyl-5'-AMP <=> Holo-[carboxylase]. Biotinyl-5'-AMP + Apo-[carboxylase] <=> AMP + Holo-[carboxylase] (R05145, EC 6.3.4.15). Catalysed by BirA family transcriptional regulator, biotin operon repressor / biotin---[acetyl-CoA-carboxylase] ligase: MCC_04400.
  4a-Hydroxytetrahydrobiopterin <=> Dihydrobiopterin. 4a-Hydroxytetrahydrobiopterin <=> Dihydrobiopterin + H2O (R04734, EC 4.2.1.96). Catalysed by 4a-hydroxytetrahydrobiopterin dehydratase: MCC_02350.
  Naringenin <=> Naringenin 7-O-beta-D-glucoside. Naringenin 7-O-beta-D-glucoside + H2O <=> Naringenin + beta-D-Glucose (R13081, EC 3.2.1.21). Catalysed by beta-glucosidase: MCC_06590.
  (S)-4-Hydroxymandelonitrile <=> Dhurrin. Dhurrin + H2O <=> (S)-4-Hydroxymandelonitrile + beta-D-Glucose (R10035, EC 3.2.1.21). Catalysed by beta-glucosidase: MCC_06590.
  Reduced FMN <=> Prenylated FMNH2. Dimethylallyl phosphate + Reduced FMN <=> Prenylated FMNH2 + Orthophosphate (R11225, EC 2.5.1.129). Catalysed by flavin prenyltransferase: MCC_05135.
  myo-Inositol 4-phosphate <=> myo-Inositol. myo-Inositol 4-phosphate + H2O <=> myo-Inositol + Orthophosphate (R01186, EC 3.1.3.25). Catalysed by myo-inositol-1(or 4)-monophosphatase: MCC_02380.
  3'-Phosphoadenylyl sulfate <=> Adenylyl sulfate. 3'-Phosphoadenylyl sulfate + H2O <=> Adenylyl sulfate + Orthophosphate (R00508, EC 3.1.3.7). Catalysed by 3'(2'), 5'-bisphosphate nucleotidase: MCC_02840.
  sn-Glycerol 3-phosphate <=> Glycerone phosphate. sn-Glycerol 3-phosphate + NAD+ <=> Glycerone phosphate + NADH + H+ (R00842, EC 1.1.1.94). Catalysed by glycerol-3-phosphate dehydrogenase (NAD(P)+): gpsA (MCC_03990).
  sn-Glycerol 3-phosphate <=> Glycerone phosphate. sn-Glycerol 3-phosphate + NADP+ <=> Glycerone phosphate + NADPH + H+ (R00844, EC 1.1.1.94). Catalysed by glycerol-3-phosphate dehydrogenase (NAD(P)+): gpsA.
  Phosphatidylethanolamine <=> Phosphatidate. Phosphatidylethanolamine + H2O <=> Ethanolamine + Phosphatidate (R02051, EC 3.1.4.4). Catalysed by phospholipase D: MCC_07550.
  CDP-diacylglycerol <=> Phosphatidylglycerophosphate. CDP-diacylglycerol + sn-Glycerol 3-phosphate <=> CMP + Phosphatidylglycerophosphate (R01801, EC 2.7.8.5). Catalysed by CDP-diacylglycerol---glycerol-3-phosphate 3-phosphatidyltransferase: MCC_00955.
  Phosphatidylglycerophosphate <=> Phosphatidylglycerol. Phosphatidylglycerophosphate + H2O <=> Phosphatidylglycerol + Orthophosphate (R02029, EC 3.1.3.27). Catalysed by phosphatidylglycerophosphatase A: MCC_06975.
  Cys-Gly <=> Glycine + L-Cysteine. Cys-Gly + H2O <=> L-Cysteine + Glycine (R00899, EC 3.4.11.1). Catalysed by leucyl aminopeptidase: MCC_01565.
  R-S-Cysteinylglycine <=> S-Substituted L-cysteine. R-S-Cysteinylglycine + H2O <=> S-Substituted L-cysteine + Glycine (R04951, EC 3.4.11.1). Catalysed by leucyl aminopeptidase: MCC_01565.
  ITP <=> IDP. ATP + IDP <=> ADP + ITP (R00722, EC 2.7.4.6). Catalysed by nucleoside-diphosphate kinase: ndk.
  Acyl-[acyl-carrier protein] <=> trans-2,3-Dehydroacyl-[acyl-carrier protein]. Acyl-[acyl-carrier protein] + NADP+ <=> trans-2,3-Dehydroacyl-[acyl-carrier protein] + NADPH + H+ (R01404, EC 1.3.1.10). Catalysed by enoyl-[acyl-carrier protein] reductase I: MCC_03355.
  3-Oxoacyl-[acyl-carrier protein] <=> (3R)-3-Hydroxyacyl-[acyl-carrier protein]. (3R)-3-Hydroxyacyl-[acyl-carrier protein] + NADP+ <=> 3-Oxoacyl-[acyl-carrier protein] + NADPH + H+ (R02767, EC 1.1.1.100). Catalysed by 3-oxoacyl-[acyl-carrier protein] reductase: fabG.
  (3R)-3-Hydroxyacyl-[acyl-carrier protein] <=> trans-2,3-Dehydroacyl-[acyl-carrier protein]. (3R)-3-Hydroxyacyl-[acyl-carrier protein] <=> trans-2,3-Dehydroacyl-[acyl-carrier protein] + H2O (R10208, EC 4.2.1.59). Catalysed by 3-hydroxyacyl-[acyl-carrier-protein] dehydratase: fabZ.
  UDP-N-acetylmuramoyl-L-alanine <=> UDP-N-acetylmuramoyl-L-alanyl-D-glutamate. ATP + UDP-N-acetylmuramoyl-L-alanine + D-Glutamate <=> ADP + Orthophosphate + UDP-N-acetylmuramoyl-L-alanyl-D-glutamate (R02783, EC 6.3.2.9). Catalysed by UDP-N-acetylmuramoylalanine--D-glutamate ligase: murD (MCC_03705).
  UDP-N-acetylmuramoyl-L-alanyl-gamma-D-glutamyl-L-lysine <=> UDPMurNAc(oyl-L-Ala-D-gamma-Glu-L-Lys-D-Ala-D-Ala). ATP + UDP-N-acetylmuramoyl-L-alanyl-gamma-D-glutamyl-L-lysine + D-Alanyl-D-alanine <=> ADP + Orthophosphate + UDPMurNAc(oyl-L-Ala-D-gamma-Glu-L-Lys-D-Ala-D-Ala) (R04573, EC 6.3.2.10). Catalysed by UDP-N-acetylmuramoyl-tripeptide--D-alanyl-D-alanine ligase: MCC_05660.
  UDPMurNAc(oyl-L-Ala-D-gamma-Glu-L-Lys-D-Ala-D-Ala) <=> MurAc(oyl-L-Ala-D-gamma-Glu-L-Lys-D-Ala-D-Ala)-diphospho-undecaprenol. UDPMurNAc(oyl-L-Ala-D-gamma-Glu-L-Lys-D-Ala-D-Ala) + di-trans,poly-cis-Undecaprenyl phosphate <=> UMP + MurAc(oyl-L-Ala-D-gamma-Glu-L-Lys-D-Ala-D-Ala)-diphospho-undecaprenol (R05629, EC 2.7.8.13). Catalysed by phospho-N-acetylmuramoyl-pentapeptide-transferase: mraY.
  MurAc(oyl-L-Ala-D-gamma-Glu-L-Lys-D-Ala-D-Ala)-diphospho-undecaprenol <=> Undecaprenyl-diphospho-N-acetylmuramoyl-(N-acetylglucosamine)-L-alanyl-gamma-D-glutamyl-L-lysyl-D-alanyl-D-alanine. MurAc(oyl-L-Ala-D-gamma-Glu-L-Lys-D-Ala-D-Ala)-diphospho-undecaprenol + UDP-N-acetyl-alpha-D-glucosamine <=> Undecaprenyl-diphospho-N-acetylmuramoyl-(N-acetylglucosamine)-L-alanyl-gamma-D-glutamyl-L-lysyl-D-alanyl-D-alanine + UDP (R05662, EC 2.4.1.227). Catalysed by UDP-N-acetylglucosamine--N-acetylmuramyl-(pentapeptide) pyrophosphoryl-undecaprenol N-acetylglucosamine transferase: murG.
  UDP-N-acetylmuramoyl-L-alanine <=> UDP-N-acetylmuramate. ATP + UDP-N-acetylmuramate + L-Alanine <=> ADP + Orthophosphate + UDP-N-acetylmuramoyl-L-alanine (R03193, EC 6.3.2.8). Catalysed by UDP-N-acetylmuramate--alanine ligase: murC (MCC_02445).
  D-Allose 6-phosphate <=> D-Allulose 6-phosphate (R09030, EC 5.3.1.6). Catalysed by ribose 5-phosphate isomerase B: MCC_02850.
  Glutaminyl-tRNA <=> L-Glutamyl-tRNA(Gln). Glutaminyl-tRNA + L-Glutamate + Orthophosphate + ADP <=> L-Glutamyl-tRNA(Gln) + L-Glutamine + ATP + H2O (R03905, EC 6.3.5.7). Catalysed by aspartyl-tRNA(Asn)/glutamyl-tRNA(Gln) amidotransferase subunit A: gatA (MCC_01615); aspartyl-tRNA(Asn)/glutamyl-tRNA(Gln) amidotransferase subunit B: gatB (MCC_01610); aspartyl-tRNA(Asn)/glutamyl-tRNA(Gln) amidotransferase subunit C: gatC (MCC_01620).
  O-1-Alk-1-enyl-2-acyl-sn-glycero-3-phosphoethanolamine <=> 2-Acyl-1-(1-alkenyl)-sn-glycero-3-phosphate. O-1-Alk-1-enyl-2-acyl-sn-glycero-3-phosphoethanolamine + H2O <=> 2-Acyl-1-(1-alkenyl)-sn-glycero-3-phosphate + Ethanolamine (R07385, EC 3.1.4.4). Catalysed by phospholipase D: MCC_07550.
  L-Selenomethionine <=> Selenomethionyl-tRNA(Met). ATP + L-Selenomethionine + tRNA(Met) <=> AMP + Diphosphate + Selenomethionyl-tRNA(Met) (R04773, EC 6.1.1.10). Catalysed by methionyl-tRNA synthetase: MCC_06420.
  Linamarin <=> Acetone cyanohydrin. Linamarin + H2O <=> Acetone cyanohydrin + beta-D-Glucose (R10040, EC 3.2.1.21). Catalysed by beta-glucosidase: MCC_06590.
  (S)-2-Aminobutanoate <=> 2-Oxobutanoate. (S)-2-Aminobutanoate + 2-Oxoglutarate <=> 2-Oxobutanoate + L-Glutamate (R10991, EC 2.6.1.42). Catalysed by branched-chain amino acid aminotransferase: MCC_03880.
  H. pylori KDO2-lipid IVA <=> Stearoyl-KDO2-lipid IVA. Octadecanoyl-[acyl-carrier protein] + H. pylori KDO2-lipid IVA <=> Stearoyl-KDO2-lipid IVA + Acyl-carrier protein (R12193, EC 2.3.1.-). Catalysed by Kdo2-lipid IVA lauroyltransferase/acyltransferase: MCC_06620.
  Daidzin <=> Daidzein. Daidzin + H2O <=> Daidzein + beta-D-Glucose (R13051, EC 3.2.1.21). Catalysed by beta-glucosidase: MCC_06590.
  Acyl-[acyl-carrier protein] + Malonyl-[acyl-carrier protein] <=> 3-Oxoacyl-[acyl-carrier protein] + CO2 + Acyl-carrier protein (R02768, EC 2.3.1.179). Catalysed by 3-oxoacyl-[acyl-carrier-protein] synthase II: MCC_07215.

## Other genes on the map
  MCC_02585: ubiquinol-cytochrome c reductase iron-sulfur subunit [K00411; EC 7.1.1.8]
  MCC_02590: ubiquinol-cytochrome c reductase cytochrome b subunit [K00412]
  MCC_02600: ubiquinol-cytochrome c reductase cytochrome c1 subunit [K00413]
  MCC_00885: stearoyl-CoA desaturase (Delta-9 desaturase) [K00507; EC 1.14.19.1]
  MCC_00545: F-type H+-transporting ATPase subunit a [K02108]
  MCC_00550: F-type H+-transporting ATPase subunit c [K02110]
  MCC_07360: F-type H+/Na+-transporting ATPase subunit alpha [K02111; EC 7.1.2.2, 7.2.2.1]
  MCC_07350: F-type H+/Na+-transporting ATPase subunit beta [K02112; EC 7.1.2.2, 7.2.2.1]
  MCC_07365: F-type H+-transporting ATPase subunit delta [K02113]
  atpC (MCC_07345): F-type H+-transporting ATPase subunit epsilon [K02114]
  MCC_07355: F-type H+-transporting ATPase subunit gamma [K02115]
  MCC_02880: cytochrome c oxidase assembly protein subunit 11 [K02258]
  MCC_03670: cytochrome c oxidase subunit I [K02274; EC 7.1.1.9]
  MCC_03680: cytochrome c oxidase subunit II [K02275; EC 7.1.1.9]
  MCC_01905: cytochrome c oxidase subunit III [K02276; EC 7.1.1.9]
  MCC_05395: cell division protein FtsI (penicillin-binding protein 3) [K03587; EC 3.4.16.4]
  MCC_07405: penicillin-binding protein 1A [K05366; EC 2.4.99.28, 3.4.16.4]
  MCC_05385: penicillin-binding protein 2 [K05515; EC 3.4.16.4]
  MCC_03575: serine-type D-Ala-D-Ala carboxypeptidase (penicillin-binding protein 5/6) [K07258; EC 3.4.16.4]
  MCC_02475: cytochrome c [K08738]

## Modules complete in this genome
  Deoxyribonucleotide biosynthesis, ADP/GDP/CDP/UDP => dATP/dGTP/dCTP/dUTP (M00053)
  NADH:quinone oxidoreductase, prokaryotes (M00144)
  Succinate dehydrogenase, prokaryotes (M00149)
  Citrate cycle, first carbon oxidation, oxaloacetate => 2-oxoglutarate (M00010)
  Citrate cycle, second carbon oxidation, 2-oxoglutarate => oxaloacetate (M00011)
  Cytochrome bc1 complex respiratory unit (M00151)
  Cytochrome c oxidase, prokaryotes (M00155)
  F-type ATPase, prokaryotes and chloroplasts (M00157)
  Fatty acid biosynthesis, elongation (M00083)
  Phosphatidylethanolamine (PE) biosynthesis, PA => PS => PE (M00093)
  CAM (Crassulacean acid metabolism), light (M00169)
  Lipoic acid biosynthesis, plants and bacteria, octanoyl-ACP => dihydrolipoyl-E2/H (M00881)
  Pyrimidine deoxyribonucleotide biosynthesis, UDP => dTTP (M00938)
  PreQ1 biosynthesis, GTP => 7-Aminomethyl-7-deazaguanine (M00988)
